Fatty acid synthesis in Lactobacillus jensenii SJ 7A US
Subsystem of AGORA2 Lactobacillus jensenii SJ 7A US, a genome-scale metabolic model of Lactobacillus jensenii SJ 7A US, version 2.01. It holds 101 reactions and 2 genes.
Reactions are grouped by the subsystem they have in other AGORA2 strains.

1. Fatty-Acid- Coenzyme A Ligase (Tetradecanoate), EC 6.2.1.3
   ATP + CoA + tetradecanoate (n-C14:0) -> AMP + Diphosphate + Tetradecanoyl-CoA (n-C14:0CoA)  (cytoplasm)
   Genes: HMPREF0527_RS01120

2. C160 Fatty Acid Activation, EC 6.2.1.3
   ATP + CoA + Hexadecanoate (n-C16:0) -> AMP + Palmitoyl-CoA (n-C16:0CoA) + Diphosphate  (cytoplasm)
   Genes: HMPREF0527_RS01120

3. Fatty-Acid- Coenzyme A Ligase (Hexadecenoate)
   ATP + CoA + Hexadecenoate (n-C16:1) <-> AMP + Hexadecenoyl-CoA (n-C16:1CoA) + Diphosphate  (cytoplasm)
   Genes: HMPREF0527_RS01120

4. C180 Fatty Acid Activation, EC 6.2.1.3
   ATP + CoA + octadecanoate (n-C18:0) -> AMP + Diphosphate + Stearoyl-CoA (n-C18:0CoA)  (cytoplasm)
   Genes: HMPREF0527_RS01120

5. C181 Fatty Acid Activation, EC 6.2.1.3
   ATP + CoA + octadecenoate (n-C18:1) -> AMP + Octadecenoyl-CoA (n-C18:1CoA) + Diphosphate  (cytoplasm)
   Genes: HMPREF0527_RS01120

6. fatty-acid--CoA ligase (ANTEISO15), EC 6.2.1.3
   ATP + CoA + Fatty acid (Anteiso-C15:0) <-> fa4coa,Anteiso-C15:0 CoA Anteisopentadecanoyl-CoA + AMP + Diphosphate  (cytoplasm)
   Genes: HMPREF0527_RS01120

7. fatty-acid--CoA ligase (ANTEISO17), EC 6.2.1.3
   ATP + CoA + Fatty acid (Anteiso-C17:0) <-> fa12coa,Anteiso-C17:0 CoA Anteisoheptadecanoyl-CoA + AMP + Diphosphate  (cytoplasm)
   Genes: HMPREF0527_RS01120

8. fatty-acid--CoA ligase (ISO14), EC 6.2.1.3
   ATP + CoA + Fatty acid (Iso-C14:0) <-> AMP + fa1coa,Iso-C14:0 CoA Isotetradecanoyl-CoA + Diphosphate  (cytoplasm)
   Genes: HMPREF0527_RS01120

9. fatty-acid--CoA ligase (ISO15), EC 6.2.1.3
   ATP + CoA + Fatty acid (Iso-C15:0) <-> AMP + fa3coa,Iso-C15:0 CoA Isopentadecanoyl-CoA + Diphosphate  (cytoplasm)
   Genes: HMPREF0527_RS01120

10. fatty-acid--CoA ligase (ISO16), EC 6.2.1.3
   ATP + CoA + Fatty acid (iso-C16:0) <-> AMP + fa6coa,Iso-C16:0 CoA Isohexadecanoyl-CoA + Diphosphate  (cytoplasm)
   Genes: HMPREF0527_RS01120

11. fatty-acid--CoA ligase (ISO17), EC 6.2.1.3
   ATP + CoA + Fatty acid (Iso-C17:0) <-> AMP + fa11coa, Iso-C17:0 CoA Isoheptadecanoyl-CoA + Diphosphate  (cytoplasm)
   Genes: HMPREF0527_RS01120

12. 3-hydroxyacyl-CoA dehydrogenase (acetoacetyl-CoA), EC 1.1.1.35
   Acetoacetyl-CoA + H+ + NADH <-> (S)-3-hydroxybutanoyl-CoA(4-) + NAD+  (cytoplasm)
   Genes: (HMPREF0527_RS06910 and unknown gene) or HMPREF0527_RS06910

13. 3-hydroxyacyl-CoA dehydrogenase (3-oxohexanoyl-CoA), EC 1.1.1.35
   3-Oxohexanoyl-CoA + H+ + NADH <-> (S)-3-Hydroxyhexanoyl-CoA + NAD+  (cytoplasm)
   Genes: (HMPREF0527_RS06910 and unknown gene) or HMPREF0527_RS06910

14. 3-hydroxyacyl-CoA dehydrogenase (3-oxooctanoyl-CoA), EC 1.1.1.35
   3-Oxooctanoyl-CoA + H+ + NADH <-> (S)-3-Hydroxyoctanoyl-CoA + NAD+  (cytoplasm)
   Genes: (HMPREF0527_RS06910 and unknown gene) or HMPREF0527_RS06910

15. 3-hydroxyacyl-CoA dehydrogenase (3-oxodecanoyl-CoA), EC 1.1.1.35
   3-Oxodecanoyl-CoA + H+ + NADH <-> (S)-3-Hydroxydecanoyl-CoA + NAD+  (cytoplasm)
   Genes: (unknown gene and HMPREF0527_RS06910) or HMPREF0527_RS06910

16. 3-hydroxyacyl-CoA dehydrogenase (3-oxododecanoyl-CoA), EC 1.1.1.35
   3-Oxododecanoyl-CoA + H+ + NADH <-> (S)-3-Hydroxydodecanoyl-CoA + NAD+  (cytoplasm)
   Genes: (unknown gene and HMPREF0527_RS06910) or HMPREF0527_RS06910

17. 3-hydroxyacyl-CoA dehydrogenase (3-oxotetradecanoyl-CoA), EC 1.1.1.35
   3-Oxotetradecanoyl-CoA + H+ + NADH <-> (S)-3-Hydroxytetradecanoyl-CoA + NAD+  (cytoplasm)
   Genes: (unknown gene and HMPREF0527_RS06910) or HMPREF0527_RS06910

18. 3-hydroxyacyl-CoA dehydrogenase (3-oxohexadecanoyl-CoA), EC 1.1.1.35
   3-oxopalmitoyl-CoA(4-) + H+ + NADH <-> (S)-3-Hydroxyhexadecanoyl-CoA + NAD+  (cytoplasm)
   Genes: (HMPREF0527_RS06910 and unknown gene) or HMPREF0527_RS06910

19. 3-hydroxyacyl-CoA dehydrogenase (2-Methylacetoacetyl-CoA), EC 1.1.1.35
   (2S,3S)-3-hydroxy-2-methylbutanoyl-CoA(4-) + NAD+ <-> 2-methylacetoacetyl-CoA(4-) + H+ + NADH  (cytoplasm)
   Genes: (unknown gene and HMPREF0527_RS06910) or HMPREF0527_RS06910

20. 3-hydroxyadipyl-CoA dehydrogenase (NADH), EC 1.1.1.35
   (3S)-3-Hydroxyadipyl-CoA + NAD+ -> H+ + NADH + 3-Oxoadipyl-CoA  (cytoplasm)
   Genes: (HMPREF0527_RS06910 and unknown gene) or HMPREF0527_RS06910

21. 3-hydroxyacyl-[acyl-carrier-protein] dehydratase (n-C10:0), EC 4.2.1.59
   (R)-3-Hydroxydecanoyl-[acyl-carrier protein] -> H2O + trans-Dec-2-enoyl-[acyl-carrier protein]  (cytoplasm)

22. enoyl-[acyl-carrier-protein] reductase (NADH) (n-C10:0), EC 1.3.1.9
   H+ + NADH + trans-Dec-2-enoyl-[acyl-carrier protein] -> Decanoyl-ACP (n-C10:0ACP) + NAD+  (cytoplasm)

23. 3-oxoacyl-[acyl-carrier-protein] synthase (n-C12:0), EC 2.3.1.41
   Decanoyl-ACP (n-C10:0ACP) + H+ + Malonyl-[acyl-carrier protein] -> 3-Oxododecanoyl-[acyl-carrier protein] + acyl carrier protein + CO2  (cytoplasm)

24. 3-oxoacyl-[acyl-carrier-protein] reductase (n-C12:0), EC 1.1.1.100
   3-Oxododecanoyl-[acyl-carrier protein] + H+ + NADPH <-> (R)-3-Hydroxydodecanoyl-[acyl-carrier protein] + NADP+  (cytoplasm)

25. 3-hydroxyacyl-[acyl-carrier-protein] dehydratase (n-C12:0), EC 4.2.1.59
   (R)-3-Hydroxydodecanoyl-[acyl-carrier protein] -> H2O + trans-Dodec-2-enoyl-[acyl-carrier protein]  (cytoplasm)

26. enoyl-[acyl-carrier-protein] reductase (NADH) (n-C12:0), EC 1.3.1.9
   H+ + NADH + trans-Dodec-2-enoyl-[acyl-carrier protein] -> Dodecanoyl-ACP (n-C12:0ACP) + NAD+  (cytoplasm)

27. 3-oxoacyl-[acyl-carrier-protein] synthase (n-C14:0), EC 2.3.1.41
   Dodecanoyl-ACP (n-C12:0ACP) + H+ + Malonyl-[acyl-carrier protein] -> 3-Oxotetradecanoyl-[acyl-carrier protein] + acyl carrier protein + CO2  (cytoplasm)

28. 3-oxoacyl-[acyl-carrier-protein] reductase (n-C14:0), EC 1.1.1.100
   3-Oxotetradecanoyl-[acyl-carrier protein] + H+ + NADPH <-> (R)-3-Hydroxytetradecanoyl-[acyl-carrier protein] + NADP+  (cytoplasm)

29. 3-hydroxyacyl-[acyl-carrier-protein] dehydratase (n-C14:0), EC 4.2.1.59
   (R)-3-Hydroxytetradecanoyl-[acyl-carrier protein] -> H2O + trans-Tetradec-2-enoyl-[acyl-carrier protein]  (cytoplasm)

30. enoyl-[acyl-carrier-protein] reductase (NADH) (n-C14:0), EC 1.3.1.9
   H+ + NADH + trans-Tetradec-2-enoyl-[acyl-carrier protein] -> Myristoyl-ACP (n-C14:0ACP) + NAD+  (cytoplasm)

31. 3-oxoacyl-[acyl-carrier-protein] synthase (n-C16:0), EC 2.3.1.41
   H+ + Malonyl-[acyl-carrier protein] + Myristoyl-ACP (n-C14:0ACP) -> 3-Oxohexadecanoyl-[acyl-carrier protein] + acyl carrier protein + CO2  (cytoplasm)

32. 3-oxoacyl-[acyl-carrier-protein] reductase (n-C16:0), EC 1.1.1.100
   3-Oxohexadecanoyl-[acyl-carrier protein] + H+ + NADPH <-> R-3-hydroxypalmitoyl-[acyl-carrier protein] + NADP+  (cytoplasm)

33. 3-hydroxyacyl-[acyl-carrier-protein] dehydratase (n-C16:0), EC 4.2.1.59
   R-3-hydroxypalmitoyl-[acyl-carrier protein] -> H2O + trans-Hexadec-2-enoyl-[acyl-carrier protein]  (cytoplasm)

34. enoyl-[acyl-carrier-protein] reductase (NADH) (n-C16:0), EC 1.3.1.9
   H+ + NADH + trans-Hexadec-2-enoyl-[acyl-carrier protein] -> NAD+ + Palmitoyl-ACP (n-C16:0ACP)  (cytoplasm)

35. 3-oxoacyl-[acyl-carrier-protein] synthase (n-C18:0), EC 2.3.1.41
   H+ + Malonyl-[acyl-carrier protein] + Palmitoyl-ACP (n-C16:0ACP) -> 3-Oxooctadecanoyl-[acyl-carrier protein] + acyl carrier protein + CO2  (cytoplasm)

36. 3-oxoacyl-[acyl-carrier-protein] reductase (n-C18:0), EC 1.1.1.100
   3-Oxooctadecanoyl-[acyl-carrier protein] + H+ + NADPH <-> (R)-3-Hydroxyoctadecanoyl-[acyl-carrier protein] + NADP+  (cytoplasm)

37. 3-hydroxyacyl-[acyl-carrier-protein] dehydratase (n-C18:0), EC 4.2.1.59
   (R)-3-Hydroxyoctadecanoyl-[acyl-carrier protein] -> H2O + trans-octadec-2-enoyl-[acyl-carrier protein]  (cytoplasm)

38. enoyl-[acyl-carrier-protein] reductase (NADH) (n-C18:0), EC 1.3.1.9
   H+ + NADH + trans-octadec-2-enoyl-[acyl-carrier protein] -> NAD+ + Octadecanoyl-ACP (n-C18:0ACP)  (cytoplasm)

39. Fatty acid biosynthesis (n-C18:0), reversed
   7 acyl carrier protein + 7 CO2 + 8 H2O + 16 NADP+ + Octadecanoyl-ACP (n-C18:0ACP) -> Acetoacetyl-ACP + 23 H+ + 7 Malonyl-[acyl-carrier protein] + 16 NADPH  (cytoplasm)

40. 3-oxoacyl-[acyl-carrier-protein] reductase (n-C4:0), EC 1.1.1.100
   Acetoacetyl-ACP + H+ + NADPH <-> (3R)-3-Hydroxyacyl-[acyl-carrier protein] + NADP+  (cytoplasm)

41. 3-hydroxyacyl-[acyl-carrier-protein] dehydratase (n-C4:0), EC 4.2.1.59
   (3R)-3-Hydroxyacyl-[acyl-carrier protein] -> But-2-enoyl-[acyl-carrier protein] + H2O  (cytoplasm)

42. enoyl-[acyl-carrier-protein] reductase (NADH) (n-C4:0), EC 1.3.1.9
   But-2-enoyl-[acyl-carrier protein] + H+ + NADH -> Butyryl-ACP (n-C4:0ACP) + NAD+  (cytoplasm)

43. 3-oxoacyl-[acyl-carrier-protein] synthase (n-C6:0), EC 2.3.1.41
   Butyryl-ACP (n-C4:0ACP) + H+ + Malonyl-[acyl-carrier protein] -> 3-Oxohexanoyl-[acyl-carrier protein] + acyl carrier protein + CO2  (cytoplasm)

44. 3-oxoacyl-[acyl-carrier-protein] reductase (n-C6:0), EC 1.1.1.100
   3-Oxohexanoyl-[acyl-carrier protein] + H+ + NADPH <-> (R)-3-Hydroxyhexanoyl-[acyl-carrier protein] + NADP+  (cytoplasm)

45. 3-hydroxyacyl-[acyl-carrier-protein] dehydratase (n-C6:0), EC 4.2.1.59
   (R)-3-Hydroxyhexanoyl-[acyl-carrier protein] -> H2O + trans-Hex-2-enoyl-[acyl-carrier protein]  (cytoplasm)

46. enoyl-[acyl-carrier-protein] reductase (NADH) (n-C6:0), EC 1.3.1.9
   H+ + NADH + trans-Hex-2-enoyl-[acyl-carrier protein] -> Hexanoyl-ACP (n-C6:0ACP) + NAD+  (cytoplasm)

47. 3-oxoacyl-[acyl-carrier-protein] synthase (n-C8:0), EC 2.3.1.41
   H+ + Hexanoyl-ACP (n-C6:0ACP) + Malonyl-[acyl-carrier protein] -> 3-Oxooctanoyl-[acyl-carrier protein] + acyl carrier protein + CO2  (cytoplasm)

48. 3-oxoacyl-[acyl-carrier-protein] reductase (n-C8:0), EC 1.1.1.100
   3-Oxooctanoyl-[acyl-carrier protein] + H+ + NADPH <-> (R)-3-Hydroxyoctanoyl-[acyl-carrier protein] + NADP+  (cytoplasm)

49. 3-hydroxyacyl-[acyl-carrier-protein] dehydratase (n-C8:0), EC 4.2.1.59
   (R)-3-Hydroxyoctanoyl-[acyl-carrier protein] -> H2O + trans-Oct-2-enoyl-[acyl-carrier protein]  (cytoplasm)

50. enoyl-[acyl-carrier-protein] reductase (NADH) (n-C8:0), EC 1.3.1.9
   H+ + NADH + trans-Oct-2-enoyl-[acyl-carrier protein] -> NAD+ + Octanoyl-ACP (n-C8:0ACP)  (cytoplasm)

51. 3-oxoacyl-[acyl-carrier-protein] synthase (n-C10:0), EC 2.3.1.41
   H+ + Malonyl-[acyl-carrier protein] + Octanoyl-ACP (n-C8:0ACP) -> 3-Oxodecanoyl-[acyl-carrier protein] + acyl carrier protein + CO2  (cytoplasm)

52. 3-oxoacyl-[acyl-carrier-protein] reductase (n-C10:0), EC 1.1.1.100
   3-Oxodecanoyl-[acyl-carrier protein] + H+ + NADPH <-> (R)-3-Hydroxydecanoyl-[acyl-carrier protein] + NADP+  (cytoplasm)

53. 10-methyl-dodecanoyl-ACPmalonyl-[acyl-carrier-protein] C-acyltransferase (decarboxylating), EC 2.3.1.41
   10-methyl-dodecanoyl-ACP + H+ + Malonyl-[acyl-carrier protein] -> 12-methyl-3-oxo-tetra-decanoyl-ACP + acyl carrier protein + CO2  (cytoplasm)

54. 12-methyl-3-oxo-tetra-decanoyl-ACPNADP+ oxidoreductase, EC 1.1.1.100
   12-methyl-3-oxo-tetra-decanoyl-ACP + H+ + NADPH <-> 12-methyl-3-hydroxy-tetra-decanoyl-ACP + NADP+  (cytoplasm)

55. 12-methyl-3-hydroxy-tetra-decanoyl-ACP hydro-lyase, EC 4.2.1.59
   12-methyl-3-hydroxy-tetra-decanoyl-ACP -> 12-methyl-trans-tetra-dec-2-enoyl-ACP + H2O  (cytoplasm)

56. 12-methyl-trans-tetra-dec-2-enoyl-ACPNAD+ oxidoreductase (A-specific), EC 1.3.1.9
   12-methyl-trans-tetra-dec-2-enoyl-ACP + H+ + NADH -> 12-methyl-tetra-decanoyl-ACP + NAD+  (cytoplasm)

57. 12-methyl-tetra-decanoyl-ACPmalonyl-[acyl-carrier-protein] C-acyltransferase (decarboxylating), EC 2.3.1.41
   12-methyl-tetra-decanoyl-ACP + H+ + Malonyl-[acyl-carrier protein] -> 14-methyl-3-oxo-hexa-decanoyl-ACP + acyl carrier protein + CO2  (cytoplasm)

58. 14-methyl-3-oxo-hexa-decanoyl-ACPNADP+ oxidoreductase, EC 1.1.1.100
   14-methyl-3-oxo-hexa-decanoyl-ACP + H+ + NADPH <-> 14-methyl-3-hydroxy-hexa-decanoyl-ACP + NADP+  (cytoplasm)

59. 14-methyl-3-hydroxy-hexa-decanoyl-ACP hydro-lyase, EC 4.2.1.59
   14-methyl-3-hydroxy-hexa-decanoyl-ACP -> 14-methyl-trans-hexa-dec-2-enoyl-ACP + H2O  (cytoplasm)

60. 14mtpalm2eACP[c][e]:nad[c]P+ oxidoreductase (A-specific), EC 1.3.1.10
   14-methyl-trans-hexa-dec-2-enoyl-ACP + H+ + NADPH -> 14-methyl-hexa-decanoyl-ACP + NADP+  (cytoplasm)

61. 11-methyl-dodecanoyl-ACPmalonyl-[acyl-carrier-protein] C-acyltransferase (decarboxylating), EC 2.3.1.41
   11-methyl-dodecanoyl-ACP + H+ + Malonyl-[acyl-carrier protein] -> 13-methyl-3-oxo-tetra-decanoyl-ACP + acyl carrier protein + CO2  (cytoplasm)

62. 13-methyl-3-oxo-tetra-decanoyl-ACPNADP+ oxidoreductase, EC 1.1.1.100
   13-methyl-3-oxo-tetra-decanoyl-ACP + H+ + NADPH <-> 13-methyl-3-hydroxy-tetra-decanoyl-ACP + NADP+  (cytoplasm)

63. 13-methyl-3-hydroxy-tetra-decanoyl-ACP hydro-lyase, EC 4.2.1.59
   13-methyl-3-hydroxy-tetra-decanoyl-ACP -> 13-methyl-trans-tetra-dec-2-enoyl-ACP + H2O  (cytoplasm)

64. 13-methyl-trans-tetra-dec-2-enoyl-ACPNAD+ oxidoreductase (A-specific), EC 1.3.1.9
   13-methyl-trans-tetra-dec-2-enoyl-ACP + H+ + NADH -> 13-methyl-tetra-decanoyl-ACP + NAD+  (cytoplasm)

65. 13-methyl-tetra-decanoyl-ACPmalonyl-[acyl-carrier-protein] C-acyltransferase (decarboxylating), EC 2.3.1.41
   13-methyl-tetra-decanoyl-ACP + H+ + Malonyl-[acyl-carrier protein] -> 15-methyl-3-oxo-hexa-decanoyl-ACP + acyl carrier protein + CO2  (cytoplasm)

66. 15-methyl-3-oxo-hexa-decanoyl-ACPNADP+ oxidoreductase, EC 1.1.1.100
   15-methyl-3-oxo-hexa-decanoyl-ACP + H+ + NADPH <-> 15-methyl-3-hydroxy-hexa-decanoyl-ACP + NADP+  (cytoplasm)

67. 15-methyl-3-hydroxy-hexa-decanoyl-ACP hydro-lyase, EC 4.2.1.59
   15-methyl-3-hydroxy-hexa-decanoyl-ACP -> 15-methyl-trans-hexa-dec-2-enoyl-ACP + H2O  (cytoplasm)

68. 15mtpalm2eACP[c][e]:nad[c]P+ oxidoreductase (A-specific), EC 1.3.1.10
   15-methyl-trans-hexa-dec-2-enoyl-ACP + H+ + NADPH -> 15-methyl-hexa-decanoyl-ACP + NADP+  (cytoplasm)

69. 3-methylbutanoyl-ACPmalonyl-[acyl-carrier-protein] C-acyltransferase (decarboxylating), EC 2.3.1.41
   3-methylbutanoyl-ACP,isovaleryl-ACP + H+ + Malonyl-[acyl-carrier protein] -> 5-methyl-3-oxo-hexanoyl-ACP + acyl carrier protein + CO2  (cytoplasm)

70. 5-methyl-3-oxo-hexanoyl-ACPNADP+ oxidoreductase, EC 1.1.1.100
   5-methyl-3-oxo-hexanoyl-ACP + H+ + NADPH <-> 5-methyl-3-hydroxy-hexanoyl-ACP + NADP+  (cytoplasm)

71. 5-methyl-3-hydroxy-hexanoyl-ACP hydro-lyase, EC 4.2.1.59
   5-methyl-3-hydroxy-hexanoyl-ACP -> 5-methyl-trans-hex-2-enoyl-ACP + H2O  (cytoplasm)

72. 5mthex2eACP[c][e]:nad[c]P+ oxidoreductase (A-specific), EC 1.3.1.10
   5-methyl-trans-hex-2-enoyl-ACP + H+ + NADPH -> 5-methyl-hexanoyl-ACP + NADP+  (cytoplasm)

73. 5-methyl-hexanoyl-ACPmalonyl-[acyl-carrier-protein] C-acyltransferase (decarboxylating), EC 2.3.1.41
   5-methyl-hexanoyl-ACP + H+ + Malonyl-[acyl-carrier protein] -> 7-methyl-3-oxo-octanoyl-ACP + acyl carrier protein + CO2  (cytoplasm)

74. 7-methyl-3-oxo-octanoyl-ACPNADP+ oxidoreductase, EC 1.1.1.100
   7-methyl-3-oxo-octanoyl-ACP + H+ + NADPH <-> 7-methyl-3-hydroxy-octanoyl-ACP + NADP+  (cytoplasm)

75. 7-methyl-3-hydroxy-octanoyl-ACP hydro-lyase, EC 4.2.1.59
   7-methyl-3-hydroxy-octanoyl-ACP -> 7-methyl-trans-oct-2-enoyl-ACP + H2O  (cytoplasm)

76. 7mtoct2eACP[c][e]:nad[c]P+ oxidoreductase (A-specific), EC 1.3.1.10
   7-methyl-trans-oct-2-enoyl-ACP + H+ + NADPH -> 7-methyl-octanoyl-ACP + NADP+  (cytoplasm)

77. 7-methyl-octanoyl-ACPmalonyl-[acyl-carrier-protein] C-acyltransferase (decarboxylating), EC 2.3.1.41
   7-methyl-octanoyl-ACP + H+ + Malonyl-[acyl-carrier protein] -> 9-methyl-3-oxo-decanoyl-ACP + acyl carrier protein + CO2  (cytoplasm)

78. 9-methyl-3-oxo-decanoyl-ACPNADP+ oxidoreductase, EC 1.1.1.100
   9-methyl-3-oxo-decanoyl-ACP + H+ + NADPH <-> 9-methyl-3-hydroxy-decanoyl-ACP + NADP+  (cytoplasm)

79. 9-methyl-3-hydroxy-decanoyl-ACP hydro-lyase, EC 4.2.1.59
   9-methyl-3-hydroxy-decanoyl-ACP -> 9-methyl-trans-dec-2-enoyl-ACP + H2O  (cytoplasm)

80. 9-methyl-trans-dec-2-enoyl-ACPNAD+ oxidoreductase (A-specific), EC 1.3.1.9
   9-methyl-trans-dec-2-enoyl-ACP + H+ + NADH -> 9-methyl-decanoyl-ACP + NAD+  (cytoplasm)

81. 9-methyl-decanoyl-ACPmalonyl-[acyl-carrier-protein] C-acyltransferase (decarboxylating), EC 2.3.1.41
   9-methyl-decanoyl-ACP + H+ + Malonyl-[acyl-carrier protein] -> 11-methyl-3-oxo-dodecanoyl-ACP + acyl carrier protein + CO2  (cytoplasm)

82. 11-methyl-3-oxo-dodecanoyl-ACPNADP+ oxidoreductase, EC 1.1.1.100
   11-methyl-3-oxo-dodecanoyl-ACP + H+ + NADPH <-> 11-methyl-3-hydroxy-dodecanoyl-ACP + NADP+  (cytoplasm)

83. 11-methyl-3-hydroxy-dodecanoyl-ACP hydro-lyase, EC 4.2.1.59
   11-methyl-3-hydroxy-dodecanoyl-ACP -> 11-methyl-trans-dodec-2-enoyl-ACP + H2O  (cytoplasm)

84. 11-methyl-trans-dodec-2-enoyl-ACPNAD+ oxidoreductase (A-specific), EC 1.3.1.9
   11-methyl-trans-dodec-2-enoyl-ACP + H+ + NADH -> 11-methyl-dodecanoyl-ACP + NAD+  (cytoplasm)

85. 4-methyl-3-oxo-hexanoyl-ACPmalonyl-[acyl-carrier-protein] C-acyltransferase (decarboxylating), EC 2.3.1.41
   2-methylbutanoyl-ACP,2-methylbutyryl-ACP + H+ + Malonyl-[acyl-carrier protein] -> 4-methyl-3-oxo-hexanoyl-ACP + acyl carrier protein + CO2  (cytoplasm)

86. 4-methyl-3-oxo-hexanoyl-ACPNADP+ oxidoreductase, EC 1.1.1.100
   4-methyl-3-oxo-hexanoyl-ACP + H+ + NADPH <-> 4-methyl-3-hydroxy-hexanoyl-ACP + NADP+  (cytoplasm)

87. 4-methyl-3-hydroxy-hexanoyl-ACP hydro-lyase, EC 4.2.1.59
   4-methyl-3-hydroxy-hexanoyl-ACP -> 4-methyl-trans-hex-2-enoyl-ACP + H2O  (cytoplasm)

88. 4mthex2eACP[c][e]:nad[c]P+ oxidoreductase (A-specific), EC 1.3.1.10
   4-methyl-trans-hex-2-enoyl-ACP + H+ + NADPH -> 4-methyl-hexanoyl-ACP + NADP+  (cytoplasm)

89. 4-methyl-hexanoyl-ACPmalonyl-[acyl-carrier-protein] C-acyltransferase (decarboxylating), EC 2.3.1.41
   4-methyl-hexanoyl-ACP + H+ + Malonyl-[acyl-carrier protein] -> 6-methyl-3-oxo-octanoyl-ACP + acyl carrier protein + CO2  (cytoplasm)

90. 6-methyl-3-oxo-octanoyl-ACPNADP+ oxidoreductase, EC 1.1.1.100
   6-methyl-3-oxo-octanoyl-ACP + H+ + NADPH <-> 6-methyl-3-hydroxy-octanoyl-ACP + NADP+  (cytoplasm)

91. 6-methyl-3-hydroxy-octanoyl-ACP hydro-lyase, EC 4.2.1.59
   6-methyl-3-hydroxy-octanoyl-ACP -> 6-methyl-trans-oct-2-enoyl-ACP + H2O  (cytoplasm)

92. 6-methyl-trans-oct-2-enoyl-ACPNAD+ oxidoreductase (A-specific), EC 1.3.1.9
   6-methyl-trans-oct-2-enoyl-ACP + H+ + NADH -> 6-methyl-octanoyl-ACP + NAD+  (cytoplasm)

93. 6-methyl-octanoyl-ACPmalonyl-[acyl-carrier-protein] C-acyltransferase (decarboxylating), EC 2.3.1.41
   6-methyl-octanoyl-ACP + H+ + Malonyl-[acyl-carrier protein] -> 8-methyl-3-oxo-decanoyl-ACP + acyl carrier protein + CO2  (cytoplasm)

94. 8-methyl-3-oxo-decanoyl-ACPNADP+ oxidoreductase, EC 1.1.1.100
   8-methyl-3-oxo-decanoyl-ACP + H+ + NADPH <-> 8-methyl-3-hydroxy-decanoyl-ACP + NADP+  (cytoplasm)

95. 8-methyl-3-hydroxy-decanoyl-ACP hydro-lyase, EC 4.2.1.59
   8-methyl-3-hydroxy-decanoyl-ACP -> 8-methyl-trans-dec-2-enoyl-ACP + H2O  (cytoplasm)

96. 8-methyl-trans-dec-2-enoyl-ACPNAD+ oxidoreductase (A-specific), EC 1.3.1.9
   8-methyl-trans-dec-2-enoyl-ACP + H+ + NADH -> 8-methyl-decanoyl-ACP + NAD+  (cytoplasm)

97. 8-methyl-decanoyl-ACPmalonyl-[acyl-carrier-protein] C-acyltransferase (decarboxylating), EC 2.3.1.41
   8-methyl-decanoyl-ACP + H+ + Malonyl-[acyl-carrier protein] -> 10-methyl-3-oxo-dodecanoyl-ACP + acyl carrier protein + CO2  (cytoplasm)

98. 10-methyl-3-oxo-dodecanoyl-ACPNADP+ oxidoreductase, EC 1.1.1.100
   10-methyl-3-oxo-dodecanoyl-ACP + H+ + NADPH <-> 10-methyl-3-hydroxy-dodecanoyl-ACP + NADP+  (cytoplasm)

99. 10-methyl-3-hydroxy-dodecanoyl-ACP hydro-lyase, EC 4.2.1.59
   10-methyl-3-hydroxy-dodecanoyl-ACP -> 10-methyl-trans-dodec-2-enoyl-ACP + H2O  (cytoplasm)

100. 10mtddec2eACP[c][e]:nad[c]P+ oxidoreductase (A-specific), EC 1.3.1.10
   10-methyl-trans-dodec-2-enoyl-ACP + H+ + NADPH -> 10-methyl-dodecanoyl-ACP + NADP+  (cytoplasm)

101. beta-ketoacyl-ACP synthase, EC 2.3.1.41
   Acetyl-ACP + H+ + Malonyl-[acyl-carrier protein] -> acyl carrier protein + Acetoacetyl-ACP + CO2  (cytoplasm)

Genes: HMPREF0527_RS01120, HMPREF0527_RS06910